One subsystem of EMBL GEMs Lactobacillus intestinalis DSM 6629, a genome-scale metabolic model of Lactobacillus intestinalis DSM 6629: 3 reactions and 3 genes.
The model file names no subsystems; reactions are grouped by the subsystem or pathway that their identifiers have in BiGG, VMH, KEGG or MetaCyc, so a group may be only a fragment of its pathway.

1. Murein polymerizing transglycosylase
   2 Undecaprenyl-diphospho-N-acetylmuramoyl-(N-acetylglucosamine)-L-ala-D-glu-meso-2,6-diaminopimeloyl-D-ala-D-ala [cytosol] -> 2 H+ [cytosol] + 2 Undecaprenyl diphosphate [cytosol] + Two linked disacharide pentapeptide murein units (uncrosslinked, middle of chain) [periplasm]
   Genes: KBW87_RS04840 [WP_057809669_1] or KBW87_RS02655 [WP_057809875_1]

2. Murein D,D-carboxypeptidase (murein5p5p) (periplasm), EC 3.4.16.4
   H2O + Two linked disacharide pentapeptide murein units (uncrosslinked, middle of chain) -> D-Alanine + Two linked disacharide pentapeptide and tetrapeptide murein units (uncrosslinked, middle of chain)  (periplasm)
   Genes: KBW87_RS02625 [WP_057809865_1]

3. Murein D,D-carboxypeptidase (murein5p4p) (periplasm), EC 3.4.16.4
   H2O + Two linked disacharide pentapeptide and tetrapeptide murein units (uncrosslinked, middle of chain) -> D-Alanine + Two linked disacharide tetrapeptide murein units (uncrosslinked, middle of chain)  (periplasm)
   Genes: KBW87_RS02625 [WP_057809865_1]

Subsystem: Murein Biosynthesis